One subsystem of Model Exported from COBRA Toolbox (FLAGlab/MetaPeNTACore), a genome-scale metabolic model of an organism or community that the file does not name: 3 reactions and 2 genes.
The model file names no subsystems; reactions are grouped by the subsystem or pathway that their identifiers have in BiGG, VMH, KEGG or MetaCyc, so a group may be only a fragment of its pathway.

1. RXN-15131
   L-cystathionine → 2-aminoprop-2-enoate + L-homocysteine  (cytosol)

2. RXN-15124
   2-aminoprop-2-enoate → 2-iminopropanoate  (cytosol)

3. RXN-15127, EC 3.5.99.10
   H2O + 2-iminopropanoate → pyruvate + ammonium  (cytosol)
   Genes: G_PHVUL.008G266800 [PHVUL.008G266800] or G_PHVUL.006G043400 [PHVUL.006G043400]

Genes: G_PHVUL.008G266800, G_PHVUL.006G043400

Subsystem: L-methionine biosynthesis I